CDP-diacylglycerol biosynthesis II in an organism or community that the file does not name
Subsystem of filtered-Reactions.tbl (DriesClose/Validation-PaRMMoSaHN), a genome-scale metabolic model of an organism or community that the file does not name. It holds 17 reactions and 2 genes.

reaction | equation | compartment | EC | gene rule | PMID
rxn00611_c0: sn-Glycerol-3-phosphate:NAD+ 2-oxidoreductase | H+ + NADH + Glycerone-phosphate => NAD + Glycerol-3-phosphate | cytosol | 1.1.1.8 | EABAIN_07195 | -
rxn00612_c0: sn-Glycerol-3-phosphate:NADP+ 2-oxidoreductase | H+ + NADPH + Glycerone-phosphate => NADP + Glycerol-3-phosphate | cytosol | 1.1.1.94 | EABAIN_07195 | -
rxn06043_c0: CTP:phosphatidate cytidyltransferase | CTP + 1,2-diacyl-sn-glycerol 3-phosphate <=> PPi + H+ + CDP-diacylglycerol | cytosol | 2.7.7.41 | EABAIN_11735 | -
rxn08306_c0: CDP-diacylglycerol synthetase (n-C12:0) | CTP + 1,2-didodecanoyl-sn-glycerol 3-phosphate => PPi + H+ + CDP-1,2-didodecanoylglycerol | cytosol | 2.7.7.41 | EABAIN_11735 | -
rxn08307_c0: CDP-diacylglycerol synthetase (n-C14:0) | CTP + 1,2-ditetradecanoyl-sn-glycerol 3-phosphate => PPi + H+ + CDP-1,2-ditetradecanoylglycerol | cytosol | 2.7.7.41 | EABAIN_11735 | -
rxn08308_c0: CDP-diacylglycerol synthetase (n-C14:1) | CTP + 1,2-ditetradec-7-enoyl-sn-glycerol 3-phosphate => PPi + H+ + CDP-1,2-ditetradec-7-enoylglycerol | cytosol | 2.7.7.41 | EABAIN_11735 | -
rxn08309_c0: CDP-diacylglycerol synthetase (n-C16:0) | CTP + 1,2-dihexadecanoyl-sn-glycerol 3-phosphate => PPi + H+ + CDP-1,2-dihexadecanoylglycerol | cytosol | 2.7.7.41 | EABAIN_11735 | -
rxn08310_c0: CDP-diacylglycerol synthetase (n-C16:1) | CTP + 1,2-dihexadec-9-enoyl-sn-glycerol 3-phosphate => PPi + H+ + CDP-1,2-dihexadec-9-enoylglycerol | cytosol | 2.7.7.41 | EABAIN_11735 | -
rxn08311_c0: CDP-diacylglycerol synthetase (n-C18:0) | CTP + 1,2-dioctadecanoyl-sn-glycerol 3-phosphate => PPi + H+ + CDP-1,2-dioctadecanoylglycerol | cytosol | 2.7.7.41 | EABAIN_11735 | -
rxn08312_c0: CDP-diacylglycerol synthetase (n-C18:1) | CTP + 1,2-dioctadec-11-enoyl-sn-glycerol 3-phosphate => PPi + H+ + CDP-1,2-dioctadec-11-enoylglycerol | cytosol | 2.7.7.41 | EABAIN_11735 | -
rxn10220_c0: isoheptadecanoyl-phosphatidate cytidylyltransferase | CTP + 1,2-diisoheptadecanoyl-sn-glycerol 3-phosphate <=> PPi + H+ + CDP-1,2-diisoheptadecanoylglycerol | cytosol | 2.7.7.41 | EABAIN_11735 | -
rxn10221_c0: anteisoheptadecanoyl-phosphatidate cytidylyltransferase | CTP + 1,2-dianteisoheptadecanoyl-sn-glycerol 3-phosphate <=> PPi + H+ + CDP-1,2-dianteisoheptadecanoylglycerol | cytosol | 2.7.7.41 | EABAIN_11735 | -
rxn10222_c0: isotetradecanoyl-phosphatidate cytidylyltransferase | CTP + 1,2-diisotetradecanoyl-sn-glycerol 3-phosphate <=> PPi + H+ + CDP-1,2-diisotetradecanoylglycerol | cytosol | 2.7.7.41 | EABAIN_11735 | -
rxn10223_c0: isopentadecanoyl-phosphatidate cytidylyltransferase | CTP + 1,2-diisopentadecanoyl-sn-glycerol 3-phosphate <=> PPi + H+ + CDP-1,2-diisopentadecanoylglycerol | cytosol | 2.7.7.41 | EABAIN_11735 | -
rxn10224_c0: anteisopentadecanoyl-phosphatidate cytidylyltransferase | CTP + 1,2-dianteisopentadecanoyl-sn-glycerol 3-phosphate <=> PPi + H+ + CDP-1,2-dianteisopentadecanoylglycerol | cytosol | 2.7.7.41 | EABAIN_11735 | -
rxn10225_c0: isohexadecanoyl-phosphatidate cytidylyltransferase | CTP + 1,2-diisohexadecanoyl-sn-glycerol 3-phosphate <=> PPi + H+ + CDP-1,2-diisohexadecanoylglycerol | cytosol | 2.7.7.41 | EABAIN_11735 | -
rxn10457_c0: CDP-2-O-(3'-hydroxy)geranyl-3-O-geranyl-sn-glycerol synthase | CTP + 2-O-(3’-hydroxy)geranyl-3-O-geranyl-sn-glycerol => PPi + CDP-2-O-(3’-hydroxy)geranyl-3-O-geranyl-sn-glycerol | cytosol | 2.7.7.41 | EABAIN_11735 | -

Genes: EABAIN_07195, EABAIN_11735